Membrane Lipid Metabolism in an organism or community that the file does not name
Subsystem of lane122s000545_shovill (franciscozorrilla/soil_auxo), a genome-scale metabolic model of an organism or community that the file does not name. It holds 26 reactions and 15 genes.
The model file names no subsystems; reactions are grouped by the subsystem or pathway that their identifiers have in BiGG, VMH, KEGG or MetaCyc, so a group may be only a fragment of its pathway.

- 2 Acetyl-CoA <-> Acetoacetyl-CoA + CoA in the cytosol. Acetyl-CoA C-acetyltransferase (EC 2.3.1.9), encoded by contig00001_759. Rhea 21036, 21037; KEGG R00238; MetaNetX MNXR95194.
- Acetyl-CoA + Butanoyl-CoA <-> 3-Oxohexanoyl-CoA + CoA in the cytosol. Acetyl-CoA C-acyltransferase (butanoyl-CoA) (r) (EC 2.3.1.16, 2.3.1.9), encoded by contig00002_188. Rhea 31111, 31112; KEGG R01177; MetaNetX MNXR95196.
- 3-Oxohexanoyl-CoA + H+ + NADH <-> (S)-3-Hydroxyhexanoyl-CoA + NAD+ in the cytosol. 3-hydroxyacyl-CoA dehydrogenase (3-oxohexanoyl-CoA) (EC 1.1.1.211, 1.1.1.35), encoded by contig00002_189. Rhea 31143, 31144; KEGG R04748; MetaNetX MNXR100543.
- (S)-3-Hydroxyhexanoyl-CoA <-> H2O + Trans-Hex-2-enoyl-CoA in the cytosol. 3-hydroxyacyl-CoA dehydratase (3-hydroxyhexanoyl-CoA) (EC 4.2.1.17, 4.2.1.74), encoded by contig00001_245 or contig00003_109 or contig00003_860 or contig00003_982. Rhea 30547, 30548; KEGG R04749; MetaNetX MNXR97886.
- Acetyl-CoA + Hexanoyl-CoA (n-C6:0CoA) <-> 3-Oxooctanoyl-CoA + CoA in the cytosol. Acetyl-CoA C-acyltransferase (hexanoyl-CoA) (r) (EC 2.3.1.9), encoded by contig00002_188. MetaNetX MNXR95197.
- 3-Oxooctanoyl-CoA + H+ + NADH <-> (S)-3-Hydroxyoctanoyl-CoA + NAD+ in the cytosol. 3-hydroxyacyl-CoA dehydrogenase (3-oxooctanoyl-CoA) (EC 1.1.1.211, 1.1.1.35), encoded by contig00002_189. Rhea 31195, 31196; KEGG R04745; MetaNetX MNXR100544.
- (S)-3-Hydroxyoctanoyl-CoA <-> H2O + Trans-Oct-2-enoyl-CoA in the cytosol. 3-hydroxyacyl-CoA dehydratase (3-hydroxyoctanoyl-CoA) (EC 4.2.1.17, 4.2.1.74), encoded by contig00001_245 or contig00003_109 or contig00003_860 or contig00003_982. Rhea 31199, 31200; KEGG R04746; MetaNetX MNXR97888.
- Acetyl-CoA + Octanoyl-CoA (n-C8:0CoA) <-> 3-Oxodecanoyl-CoA + CoA in the cytosol. Acetyl-CoA C-acyltransferase (octanoyl-CoA) (r) (EC 2.3.1.16, 2.3.1.9), encoded by contig00002_188. Rhea 31087, 31088; KEGG R03778; MetaNetX MNXR95198.
- 3-Oxodecanoyl-CoA + H+ + NADH <-> (S)-3-Hydroxydecanoyl-CoA + NAD+ in the cytosol. 3-hydroxyacyl-CoA dehydrogenase (3-oxodecanoyl-CoA) (EC 1.1.1.211, 1.1.1.35), encoded by contig00002_189. Rhea 31187, 31188; KEGG R04743; MetaNetX MNXR100545.
- (S)-3-Hydroxydecanoyl-CoA <-> Trans-Dec-2-enoyl-CoA + H2O in the cytosol. 3-hydroxyacyl-CoA dehydratase (3-hydroxydecanoyl-CoA) (EC 4.2.1.17, 4.2.1.74), encoded by contig00001_245 or contig00003_109 or contig00003_860 or contig00003_982. Rhea 31191, 31192; KEGG R04744; MetaNetX MNXR97889.
- Acetyl-CoA + Tetradecanoyl-CoA (n-C14:0CoA) <-> 3-Oxohexadecanoyl-CoA + CoA in the cytosol. Acetyl-CoA C-acyltransferase (tetradecanoyl-CoA) (r) (EC 2.3.1.155, 2.3.1.16, 2.3.1.9), encoded by contig00002_188. Rhea 18161, 18162; KEGG R03991; MetaNetX MNXR95203.
- 3-Oxohexadecanoyl-CoA + H+ + NADH <-> (S)-3-Hydroxyhexadecanoyl-CoA + NAD+ in the cytosol. 3-hydroxyacyl-CoA dehydrogenase (3-oxohexadecanoyl-CoA) (EC 1.1.1.211, 1.1.1.35), encoded by contig00002_189. Rhea 31159, 31160; KEGG R04737; MetaNetX MNXR100548.
- (S)-3-Hydroxyhexadecanoyl-CoA <-> H2O + Trans-Hexadec-2-enoyl-CoA in the cytosol. 3-hydroxyacyl-CoA dehydratase (3-hydroxyhexadecanoyl-CoA) (EC 4.2.1.17, 4.2.1.74), encoded by contig00001_245 or contig00003_109 or contig00003_860 or contig00003_982. Rhea 31163, 31164; KEGG R04738; MetaNetX MNXR97892.
- Hexadecenoyl-CoA (n-C16:1CoA) <-> Trans-Hexadec-2-enoyl-CoA in the cytosol. 3-cis-2-trans-enoyl-CoA isomerase (EC 5.3.3.8), encoded by contig00003_109 or contig00003_860. MetaNetX MNXR96941.
- Acetyl-CoA + ATP + Bicarbonate -> ADP + H+ + Malonyl CoA + Phosphate in the cytosol. Acetyl-CoA carboxylase (EC 6.4.1.2), encoded by contig00003_985 or (contig00001_178 and contig00001_179 and contig00001_740 and contig00001_741 and contig00001_937). Rhea 11308, 11309; KEGG R00742; MetaNetX MNXR95219.
- Acyl carrier protein + Malonyl CoA <-> CoA + Malonyl-[acyl-carrier protein] in the cytosol. Malonyl-CoA-ACP transacylase (EC 2.3.1.-, 2.3.1.0, 2.3.1.39, 2.3.1.85, 2.3.1.86), encoded by contig00003_735 or contig00003_852. KEGG R01626; MetaNetX MNXR101421.
- Butanoyl-CoA + FAD -> Crotonoyl-CoA + FADH2 in the cytosol. Acyl-CoA dehydrogenase (butanoyl-CoA) (EC 1.3.3.6, 1.3.8.1, 1.3.8.7, 1.3.99.-, 1.3.99.3), no gene assigned. Rhea 24004, 24005; KEGG R01175; MetaNetX MNXR95302.
- (S)-3-Hydroxybutanoyl-CoA <-> Crotonoyl-CoA + H2O in the cytosol. 3-hydroxyacyl-CoA dehydratase (3-hydroxybutanoyl-CoA) (EC 4.2.1.150, 4.2.1.17, 4.2.1.55), encoded by contig00003_109 or contig00003_860. Rhea 26558, 26559; KEGG R03026; MetaNetX MNXR97883.
- Tetradecenoyl-CoA (n-C14:1CoA) <-> Trans-Tetradec-2-enoyl-CoA in the cytosol. 3-cis-2-trans-enoyl-CoA isomerase (EC 5.3.3.8), encoded by contig00003_109 or contig00003_860. MetaNetX MNXR96940.
- (S)-3-Hydroxytetradecanoyl-CoA <-> H2O + Trans-Tetradec-2-enoyl-CoA in the cytosol. 3-hydroxyacyl-CoA dehydratase (3-hydroxytetradecanoyl-CoA) (EC 4.2.1.17, 4.2.1.74), encoded by contig00001_245 or contig00003_109 or contig00003_860 or contig00003_982. Rhea 31171, 31172; KEGG R04740; MetaNetX MNXR97891.
- Octadecenoyl-CoA (n-C18:1CoA) <-> Trans-Octadec-2-enoyl-CoA in the cytosol. 3-cis-2-trans-enoyl-CoA isomerase (EC 5.3.3.8), encoded by contig00003_109 or contig00003_860. MetaNetX MNXR96942.
- (S)-3-Hydroxyoctadecanoyl-CoA <-> H2O + Trans-Octadec-2-enoyl-CoA in the cytosol. 3-hydroxyacyl-CoA dehydratase (3-hydroxyoctadecanoyl-CoA) (EC 4.2.1.134, 4.2.1.17), encoded by contig00003_109 or contig00003_860. MetaNetX MNXR97893.
- 3-Oxododecanoyl-CoA + H+ + NADH <-> (S)-3-Hydroxydodecanoyl-CoA + NAD+ in the cytosol. 3-hydroxyacyl-CoA dehydrogenase (3-oxododecanoyl-CoA) (EC 1.1.1.211, 1.1.1.35), encoded by contig00002_189. Rhea 31179, 31180; KEGG R04741; MetaNetX MNXR100546.
- (S)-3-Hydroxydodecanoyl-CoA <-> Trans-Dodec-2-enoyl-CoA + H2O in the cytosol. 3-hydroxyacyl-CoA dehydratase (3-hydroxydodecanoyl-CoA) (EC 4.2.1.17, 4.2.1.74), encoded by contig00003_109 or contig00003_860. Rhea 31075, 31076; KEGG R04170; MetaNetX MNXR97890.
- 3-Oxotetradecanoyl-CoA + H+ + NADH <-> (S)-3-Hydroxytetradecanoyl-CoA + NAD+ in the cytosol. 3-hydroxyacyl-CoA dehydrogenase (3-oxotetradecanoyl-CoA) (EC 1.1.1.211, 1.1.1.35), encoded by contig00002_189. Rhea 31167, 31168; KEGG R04739; MetaNetX MNXR100547.
- 3-Hydroxypentoyl-CoA <-> H2O + Pent-2-enoyl-CoA in the cytosol. 3-hydroxyacyl-CoA dehydratase (3-hydroxypentanoyl-CoA), encoded by contig00003_109 or contig00003_860. MetaNetX MNXR105198.